Oxidative Phosphorylation in an organism or community that the file does not name
Subsystem of iRHx_sap_KO_pdh.smbl (St659/SodalisFBAEvolution), a genome-scale metabolic model of an organism or community that the file does not name. It holds 28 reactions.
The model file names no subsystems; reactions are grouped by the subsystem or pathway that their identifiers have in BiGG, VMH, KEGG or MetaCyc, so a group may be only a fragment of its pathway.

- ADP C10H12N5O10P2 [cytosol] + 4 H+ [extracellular space] + Phosphate [cytosol] <=> ATP C10H12N5O13P3 [cytosol] + H2O [cytosol] + 3 H+ [cytosol]. ATP synthase (four protons for one ATP) (EC 3.6.3.14), no gene assigned.
- L-Carnitinyl-CoA <=> Crotonobetainyl-CoA + H2O in the cytosol. Carnityl-CoA dehydratse (EC 4.2.1.149), no gene assigned.
- 2 H+ [cytosol] + 0.5 O2 [cytosol] + Ubiquinol-8 [cytosol] => H2O [cytosol] + 2 H+ [extracellular space] + Ubiquinone-8 [cytosol]. Cytochrome oxidase bd (ubiquinol-8: 2 protons), no gene assigned.
- 2 H+ [cytosol] + 0.5 O2 [cytosol] + Ubiquinol-8 [cytosol] => H2O [cytosol] + 2 H+ [periplasm] + Ubiquinone-8 [cytosol]. Cytochrome oxidase bd (ubiquinol-8: 2 protons) (periplasm), no gene assigned.
- 2.5 H+ [cytosol] + 0.5 O2 [cytosol] + Ubiquinol-8 [cytosol] => H2O [cytosol] + 2.5 H+ [extracellular space] + Ubiquinone-8 [cytosol]. Cytochrome oxidase bo3 (ubiquinol-8: 2.5 protons), no gene assigned.
- Glycerol 3-phosphate + Ubiquinone-8 => Dihydroxyacetone phosphate + Ubiquinol-8 in the cytosol. Glycerol-3-phosphate dehydrogenase (ubiquinone-8), no gene assigned.
- D-Glucose [extracellular space] + H2O [extracellular space] + Ubiquinone-8 [cytosol] => D-Gluconate [extracellular space] + H+ [extracellular space] + Ubiquinol-8 [cytosol]. Glucose dehydrogenase (ubiquinone-8 as acceptor), no gene assigned.
- D-Glucose [periplasm] + H2O [periplasm] + Ubiquinone-8 [cytosol] => D-Gluconate [periplasm] + H+ [periplasm] + Ubiquinol-8 [cytosol]. Glucose dehydrogenase (ubiquinone-8 as acceptor) (periplasm), no gene assigned.
- L-Lactate + Ubiquinone-8 => Pyruvate + Ubiquinol-8 in the cytosol. L-Lactate dehydrogenase (ubiquinone) (EC 1.1.2.3), no gene assigned.
- H2O + Pyruvate + Ubiquinone-8 => Acetate + CO2 + Ubiquinol-8 in the cytosol. Pyruvate oxidase, no gene assigned.
- D-Lactate + Ubiquinone-8 => Pyruvate + Ubiquinol-8 in the cytosol. D-lactate dehydrogenase, no gene assigned.
- H+ + Nicotinamide adenine dinucleotide - reduced + Ubiquinone-8 => Nicotinamide adenine dinucleotide + Ubiquinol-8 in the cytosol. NADH dehydrogenase (ubiquinone-8 ), no gene assigned.
- Nicotinamide adenine dinucleotide + Nicotinamide adenine dinucleotide phosphate - reduced => Nicotinamide adenine dinucleotide - reduced + Nicotinamide adenine dinucleotide phosphate in the cytosol. NAD transhydrogenase (EC 1.6.1.1, 1.6.1.2, 1.6.1.3), no gene assigned.
- 2 H+ [cytosol] + Nitrate [cytosol] + Ubiquinol-8 [cytosol] => H2O [cytosol] + 2 H+ [extracellular space] + Nitrite [cytosol] + Ubiquinone-8 [cytosol]. Nitrate reductase (Ubiquinol-8), no gene assigned.
- Flavin adenine dinucleotide reduced + Ubiquinone-8 <=> Flavin adenine dinucleotide oxidized + Ubiquinol-8 in the cytosol. Succinate dehyrdogenase, no gene assigned.
- 2 H+ [extracellular space] + Nicotinamide adenine dinucleotide - reduced [cytosol] + Nicotinamide adenine dinucleotide phosphate [cytosol] => 2 H+ [cytosol] + Nicotinamide adenine dinucleotide [cytosol] + Nicotinamide adenine dinucleotide phosphate - reduced [cytosol]. NAD(P) transhydrogenase (EC 1.6.1.1), no gene assigned.
- H+ + Nicotinamide adenine dinucleotide phosphate - reduced + Oxidized thioredoxin => Nicotinamide adenine dinucleotide phosphate + Reduced thioredoxin in the cytosol. Thioredoxin reductase (NADPH) (EC 1.6.4.5, 1.8.1.9), no gene assigned.
- Dimethyl sulfoxide + Menaquinol 8 => Dimethyl sulfide + H2O + Menaquinone 8 in the cytosol. Dimethyl sulfoxide reductase (Menaquinol 8), no gene assigned.
- L-Lactate + Menaquinone 8 => Menaquinol 8 + Pyruvate in the cytosol. L-Lactate dehydrogenase (menaquinone) (EC 1.1.2.3), no gene assigned.
- 2 H+ [cytosol] + Menaquinol 8 [cytosol] + Nitrate [cytosol] => H2O [cytosol] + 2 H+ [extracellular space] + Menaquinone 8 [cytosol] + Nitrite [cytosol]. Nitrate reductase (Menaquinol-8), no gene assigned.
- H+ + Menaquinone 8 + Nicotinamide adenine dinucleotide - reduced => Menaquinol 8 + Nicotinamide adenine dinucleotide in the cytosol. NADH dehydrogenase (menaquinone-8 & 0 protons), no gene assigned.
- Menaquinol 8 + 2 O2 => 2 H+ + Menaquinone 8 + 2 Superoxide anion in the cytosol. Quinol monooxygenase (menaquinol 8), no gene assigned.
- 3 H+ [cytosol] + Menaquinone 8 [cytosol] + Nicotinamide adenine dinucleotide - reduced [cytosol] => 2 H+ [extracellular space] + Menaquinol 8 [cytosol] + Nicotinamide adenine dinucleotide [cytosol]. NADH dehydrogenase (menaquinone-8 & 2 protons) (EC 1.6.5.3), no gene assigned.
- H+ + Menaquinol 8 + Trimethylamine N-oxide => H2O + Menaquinone 8 + Trimethylamine in the cytosol. Trimethylamine N-oxide reductase (menaquinol 8), no gene assigned.
- 2-Demethylmenaquinol 8 + Dimethyl sulfoxide => 2-Demethylmenaquinone 8 + Dimethyl sulfide + H2O in the cytosol. Dimethyl sulfoxide reductase (Demethylmenaquinol 8), no gene assigned.
- 2-Demethylmenaquinone 8 [cytosol] + 3.8 H+ [cytosol] + Nicotinamide adenine dinucleotide - reduced [cytosol] => 2-Demethylmenaquinol 8 [cytosol] + 2.8 H+ [extracellular space] + Nicotinamide adenine dinucleotide [cytosol]. NADH dehydrogenase (demethylmenaquinone-8 & 2.8 protons) (EC 1.6.5.3), no gene assigned.
- 2-Demethylmenaquinol 8 + H+ + Trimethylamine N-oxide => 2-Demethylmenaquinone 8 + H2O + Trimethylamine in the cytosol. Trimethylamine N-oxide reductase (demethylmenaquinol 8), no gene assigned.
- 2-Demethylmenaquinone 8 + H+ + Nicotinamide adenine dinucleotide - reduced => 2-Demethylmenaquinol 8 + Nicotinamide adenine dinucleotide in the cytosol. NADH dehydrogenase (demethylmenaquinone-8 & 0 protons), no gene assigned.